AGORA2 Staphylococcus aureus subsp aureus IS 3: Tryptophan metabolism
Organism: Staphylococcus aureus subsp aureus IS 3
9 reactions and 14 genes.

1. Acetyl Coenzyme A C-Acetyltransferase (ACACT1r), EC 2.3.1.9
   2 Acetyl-CoA <=> Acetoacetyl-CoA + CoA  (cytosol)
   Genes: (IS3_RS11540 or IS3_RS10895 or IS3_RS12035) or (IS3_RS10895 or IS3_RS12035)

2. anthranilate synthase (ANS), EC 4.1.3.27
   chorismate + L-glutamine => anthranilate + L-glutamate + H+ + Pyruvate  (cytosol)
   Genes: 904775.3.331_2.peg or 904775.3.332_1.peg

3. anthranilate phosphoribosyltransferase (ANPRT), EC 2.4.2.18
   anthranilate + 5-Phospho-alpha-D-ribose 1-diphosphate => Diphosphate + N-(5-Phospho-D-ribosyl)anthranilate  (cytosol)
   Genes: 904775.3.330_5.peg

4. phosphoribosylanthranilate isomerase (PRAI), EC 5.3.1.24
   N-(5-Phospho-D-ribosyl)anthranilate <=> 1-(2-Carboxyphenylamino)-1-deoxy-D-ribulose 5-phosphate  (cytosol)
   Genes: 904775.3.328_6.peg

5. indole-3-glycerol-phosphate synthase (IGPS), EC 4.1.1.48
   1-(2-Carboxyphenylamino)-1-deoxy-D-ribulose 5-phosphate + H+ => C-(3-Indolyl)-glycerol 3-phosphate + CO2 + H2O  (cytosol)
   Genes: 904775.3.329_9.peg

6. tryptophan synthase (indoleglycerol phosphate) (TRPS1), EC 4.2.1.20
   C-(3-Indolyl)-glycerol 3-phosphate + L-serine => Glyceraldehyde 3-phosphate + H2O + L-tryptophan  (cytosol)
   Genes: 904775.3.326_10.peg or 904775.3.327_11.peg

7. (1S,2R)-1-C-(indol-3-yl)glycerol 3-phosphate (TRPS3r), EC 4.2.1.20
   C-(3-Indolyl)-glycerol 3-phosphate <=> Glyceraldehyde 3-phosphate + Indole  (cytosol)
   Genes: IS3_RS05380 and IS3_RS05385

8. tryptophan synthase (indole) (TRPS2), EC 4.2.1.122, 4.2.1.20
   Indole + L-serine => H2O + L-tryptophan  (cytosol)
   Genes: IS3_RS05380 and IS3_RS05385

9. anthranilate synthase 2 (ANS2), EC 4.1.3.27
   chorismate + Ammonium => anthranilate + H2O + H+ + Pyruvate  (cytosol)
   Genes: IS3_RS05405 and IS3_RS05410